Purine metabolism in Cardinium endosymbiont cEper1 of Encarsia pergandiella
Subsystem of EMBL GEMs Cardinium endosymbiont cEper1 of Encarsia pergandiella, a genome-scale metabolic model of Cardinium endosymbiont cEper1 of Encarsia pergandiella. It holds 3 reactions.
The model file names no subsystems; reactions are grouped by the subsystem or pathway that their identifiers have in BiGG, VMH, KEGG or MetaCyc, so a group may be only a fragment of its pathway.

reaction | equation | compartment | EC | gene rule | PMID
DADNK: Deoxyadenosine kinase | ATP + Deoxyadenosine -> ADP + DAMP + H+ | cytosol | 2.7.1.76 | - | -
DGNSK: Deoxyguanosine kinase | ATP + Deoxyguanosine -> ADP + DGMP + H+ | cytosol | 2.7.1.113, 2.7.1.145, 2.7.1.74 | - | -
NDPK9: Nucleoside diphosphate kinase  ATPIDP | ATP + IDP -> ADP + ITP | cytosol | 2.7.4.6 | - | -